One subsystem of AGORA2 Enterococcus faecalis B84847, a genome-scale metabolic model of Enterococcus faecalis B84847, version 2.01: 20 reactions and 23 genes.

1. acetaldehyde dehydrogenase (acetylating), EC 1.2.1.10
   Acetaldehyde + Coenzyme A + Nicotinamide adenine dinucleotide <=> Acetyl-CoA + proton + Nicotinamide adenine dinucleotide - reduced  (cytosol)
   Genes: Q9A_RS13850 or Q9A_RS06280
   MetaNetX MNXR353

2. Acetyl-CoA:carbon-dioxide ligase (ADP-forming), EC 6.4.1.2
   Acetyl-CoA + Carboxybiotin-carboxyl-carrier protein => Holocarboxylase (biotin covalent bound to Lys residue of apoC) + Malonyl-CoA  (cytosol)
   Genes: Q9A_RS11190 and Q9A_RS11195
   MetaNetX MNXR48676

3. Pyruvate-flavodoxin oxidoreductase (EC 1.2.7.-), EC 1.2.7.1
   Acetyl-CoA + Carbon dioxide + Reduced ferredoxin <=> Coenzyme A + Oxidized ferredoxin + proton + Pyruvate  (cytosol)
   Genes: Q9A_RS09640 or Q9A_RS08450
   MetaNetX MNXR84837

4. D-Lactate Dehydrogenase, EC 1.1.1.28
   D-lactate + Nicotinamide adenine dinucleotide <=> proton + Nicotinamide adenine dinucleotide - reduced + Pyruvate  (cytosol)
   Genes: Q9A_RS12360
   Rhea 16372; KEGG R00704; MetaNetX MNXR101037

5. pyruvate formate lyase, EC 2.3.1.54
   Coenzyme A + Pyruvate => Acetyl-CoA + Formate  (cytosol)
   Genes: Q9A_RS06225 or Q9A_RS06220
   MetaNetX MNXR4175

6. phosphotransacetylase, EC 2.3.1.8
   Acetyl-CoA + hydrogenphosphate <=> Acetyl phosphate + Coenzyme A  (cytosol)
   Genes: Q9A_RS14095
   MetaNetX MNXR4502

7. acetate kinase, EC 2.7.2.1
   Acetate + ATP <=> Acetyl phosphate + ADP  (cytosol)
   Genes: Q9A_RS07870
   MetaNetX MNXR390

8. alcohol dehydrogenase (glycerol), EC 1.1.1.1
   D-Glyceraldehyde + proton + Nicotinamide adenine dinucleotide - reduced <=> Glycerol + Nicotinamide adenine dinucleotide  (cytosol)
   Genes: Q9A_RS13850 or Q9A_RS06325
   MetaNetX MNXR68334

9. alcohol dehydrogenase (butanol), EC 1.1.1.-
   butanol + Nicotinamide adenine dinucleotide <=> Butanal + proton + Nicotinamide adenine dinucleotide - reduced  (cytosol)
   Genes: unknown gene and Q9A_RS17295
   MetaNetX MNXR15352

10. Dihydroxyacetone phosphotransferase, EC 2.7.1.121
   glycerone + Phosphoenolpyruvate => Dihydroxyacetone phosphate + Pyruvate  (cytosol)
   Genes: Q9A_RS05265 or Q9A_RS05265 or Q9A_RS05275 or Q9A_RS05270
   MetaNetX MNXR1539

11. Methylglyoxal Synthase, EC 4.2.3.3
   Dihydroxyacetone phosphate => methylglyoxal + hydrogenphosphate  (cytosol)
   Genes: Q9A_RS14045
   Rhea 17940; KEGG R01016; MetaNetX MNXR101551

12. Lactoylglutathione Lyase, EC 4.4.1.5
   Reduced glutathione + methylglyoxal => (R)-S-lactoylglutathionate(1-)  (cytosol)
   Genes: Q9A_RS04185
   Rhea 19072; KEGG R02530; MetaNetX MNXR100355

13. Hydroxyacylglutathione Hydrolase, EC 3.1.2.6
   Water + (R)-S-lactoylglutathionate(1-) => Reduced glutathione + proton + D-lactate  (cytosol)
   Genes: Q9A_RS09215
   Rhea 25248; KEGG R01736; MetaNetX MNXR100353

14. D-Lactate dehydrogenase irreversible, EC 1.1.2.4, 1.1.2.5
   2 Ferricytochrome c + D-lactate => 2 Ferrocytochrome C + 2 proton + Pyruvate  (cytosol)
   Genes: Q9A_RS12360
   MetaNetX MNXR68632

15. D-lactate dehydrogenase, EC 1.1.2.4
   D-lactate + Ubiquinone-8 => Pyruvate + Ubiquinol-8  (cytosol)
   Genes: Q9A_RS12360
   MetaNetX MNXR69308

16. Lactaldehyde Dehydrogenase, EC 1.2.1.22
   Water + (S)-lactaldehyde + Nicotinamide adenine dinucleotide => 2 proton + L-lactate + Nicotinamide adenine dinucleotide - reduced  (cytosol)
   Genes: Q9A_RS17575
   Rhea 14280; KEGG R01446; MetaNetX MNXR101018

17. L-Lactate dehydrogenase, irreversible
   2 Ferricytochrome c + L-lactate => 2 Ferrocytochrome C + 2 proton + Pyruvate  (cytosol)
   Genes: Q9A_RS17580 or Q9A_RS12680

18. L-Lactate dehydrogenase (ubiquinone), EC 1.1.2.3
   L-lactate + Ubiquinone-8 => Pyruvate + Ubiquinol-8  (cytosol)
   Genes: Q9A_RS12680 or Q9A_RS17580
   MetaNetX MNXR55668

19. L-Lactate dehydrogenase (menaquinone), EC 1.1.2.3
   L-lactate + Menaquinone 8 => Menaquinol 8 + Pyruvate  (cytosol)
   Genes: Q9A_RS17580 or Q9A_RS12680
   MetaNetX MNXR69304

20. Malic Enzyme (NADP), EC 1.1.1.40
   L-malate + Nicotinamide adenine dinucleotide phosphate => Carbon dioxide + Nicotinamide adenine dinucleotide phosphate - reduced + Pyruvate  (cytosol)
   Genes: Q9A_RS04510
   Rhea 18256; KEGG R00216; MetaNetX MNXR101443

Genes: Q9A_RS13850, Q9A_RS06280, Q9A_RS11190, Q9A_RS11195, Q9A_RS07870, Q9A_RS06325, Q9A_RS17295, Q9A_RS05265, Q9A_RS05275, Q9A_RS05270, Q9A_RS12360, Q9A_RS09215, Q9A_RS17575, Q9A_RS04185, Q9A_RS17580, Q9A_RS12680, Q9A_RS04510, Q9A_RS14045, Q9A_RS06225, Q9A_RS06220, Q9A_RS09640, Q9A_RS08450, Q9A_RS14095

Subsystem: Pyruvate metabolism